One subsystem of AGORA 1.03 Aneurinibacillus aneurinilyticus ATCC 12856, a genome-scale metabolic model of Aneurinibacillus aneurinilyticus ATCC 12856: 63 reactions and 30 genes.

- CMP + 2 H+ + Plasmenylethanolamine <-> 1-Alkenyl-2-acylglycerol + CDP-ethanolamine(1-) in the cytosol. R07384, encoded by g.216026.CDS.4878.
- N-Acetyl-beta-D-mannosaminyl-1,4-N-acetyl-D- glucosaminyldiphosphoundecaprenol + 45 CDPglycerol <-> 45 CMP + 45 H+ + Prenol-45n teichoic acid in the cytosol. CDP-glycerol polyglycerophosphate glycerophosphotransferase, encoded by unknown gene.
- 45 D-alanine + 45 ATP + Prenol-45n teichoic acid -> 45 AMP + 45 H2O + 45 Diphosphate + Prenol-45n teichoic acid-alanine substituted in the cytosol. D-alanine-polyphosphoribitol ligase, encoded by unknown gene.
- Peptidoglycan polymer (n-1 subunits) + Prenol-45n teichoic acid-alanine substituted <-> glycerol teichoic acid (n=45), linked, D-ala substituted + Undecaprenyl phosphate in the cytosol. Teichoic acid D-alanine substituted export, encoded by unknown gene.
- UDP-N-acetyl-alpha-D-glucosamine(2-) + Undecaprenyl phosphate -> UMP + Undecaprenyl diphospho N-acetyl-glucosamine in the cytosol. UDP-N-acetylglucosamine:undecaprenylphosphate N-acetylglucosamine -1-phosphate transferase, encoded by g.216026.CDS.4042.
- H2O + 30 UDP-N-acetyl-D-galactosamine(2-) + 30 UDPglucose <-> minor teichoic acid (acetylgalactosamine glucose phosphate, n=30) + 30 UDP + 30 UMP in the cytosol. Minor teichoic acid synthesis (n=30), encoded by unknown gene.
- UDP-N-acetylmuramoyl-L-alanyl-gamma-D-glutamyl-L-lysyl-D-alanyl-D-alanine + Undecaprenyl phosphate -> Undecaprenyl-diphospho-N-acetylmuramoyl-L-alanyl-gamma-D-glutamyl-L-lysyl-D-alanyl-D-alanine + UMP in the cytosol. phospho-N-acetylmuramoyl-pentapeptide-transferase (gamma-glutamate) (EC 2.7.8.13), encoded by g.216026.CDS.4878.
- Undecaprenyl-diphospho-N-acetylmuramoyl-L-alanyl-gamma-D-glutamyl-L-lysyl-D-alanyl-D-alanine + UDP-N-acetyl-alpha-D-glucosamine(2-) -> H+ + Undecaprenyl-diphospho-N-acetylmuramoyl-(N-acetylglucosamine)-L-alanyl-gamma-D-glutamyl-L-lysyl-D-alanyl-D-alanine + UDP in the cytosol. UDP-N-acetylglucosamine-N-acetylmuramyl-(pentapeptide)pyrophosphoryl-undecaprenol N-acetylglucosamine transferase (EC 2.4.1.227), encoded by g.216026.CDS.4254.
- ATP + Ammonium + Undecaprenyl-diphospho-N-acetylmuramoyl-(N-acetylglucosamine)-L-alanyl-gamma-D-glutamyl-L-lysyl-D-alanyl-D-alanine -> ADP + H+ + phosphate + Undecaprenyl-diphospho-N-acetylmuramoyl-(N-acetylglucosamine)-L-alanyl-D-isoglutaminyl-L-lysyl-D-alanyl-D-alanine in the cytosol. glutamine synthetase (uaaGgla) (EC 6.3.1.2, 6.3.5.-), encoded by g.216026.CDS.3317 or g.216026.CDS.432.
- Undecaprenyl phosphate + UDP-N-acetylmuramoyl-L-alanyl-D-glutamyl-meso-2,6-diaminopimeloyl-D-alanyl-D-alanine -> Undecaprenyl-diphospho-N-acetylmuramoyl-L-alanyl-D-glutamyl-meso-2,6-diaminopimeloyl-D-alanyl-D-alanine + UMP in the cytosol. phospho-N-acetylmuramoyl-pentapeptide-transferase (meso-2,6-diaminopimelate) (EC 2.7.8.13), encoded by g.216026.CDS.4878.
- UDP-N-acetyl-alpha-D-glucosamine(2-) + Undecaprenyl-diphospho-N-acetylmuramoyl-L-alanyl-D-glutamyl-meso-2,6-diaminopimeloyl-D-alanyl-D-alanine -> H+ + Undecaprenyl-diphospho-N-acetylmuramoyl-(N-acetylglucosamine)-L-ala-D-glu-meso-2,6-diaminopimeloyl-D-ala-D-ala + UDP in the cytosol. UDP-N-acetylglucosamine-N-acetylmuramyl-(pentapeptide)pyrophosphoryl-undecaprenol N-acetylglucosamine transferase (EC 2.4.1.227), encoded by g.216026.CDS.4254.
- ATP + Ammonium + Undecaprenyl-diphospho-N-acetylmuramoyl-(N-acetylglucosamine)-L-ala-D-glu-meso-2,6-diaminopimeloyl-D-ala-D-ala -> ADP + H+ + phosphate + Undecaprenyl-diphospho-N-acetylmuramoyl-(N-acetylglucosamine)-L-alanyl-D-glutaminyl-meso-2,6-diaminopimeloyl-D-alanyl-D-alanine in the cytosol. glutamine synthetase (uaagmda) (EC 6.3.1.2), encoded by g.216026.CDS.432 or g.216026.CDS.3317.
- Peptidoglycan polymer (n-1 subunits) + H+ + Undecaprenyl-diphospho-N-acetylmuramoyl-(N-acetylglucosamine)-L-ala-D-glu-meso-2,6-diaminopimeloyl-D-ala-D-ala -> Peptidoglycan polymer (n subunits) + CO2 + Undecaprenyl diphosphate in the cytosol. Peptidoglycan subunit synthesis, encoded by g.216026.CDS.1591 or g.216026.CDS.4279 or g.216026.CDS.3342 or g.216026.CDS.3276.
- H2O + Undecaprenyl diphosphate -> H+ + phosphate + Undecaprenyl phosphate in the cytosol. undecaprenyl-diphosphatase, encoded by g.216026.CDS.3626 or g.216026.CDS.4828.
- Peptidoglycan polymer (n-1 subunits) + Prenol-45n teichoic acid-glucose substituted <-> glycerol teichoic acid (n=45), linked, glucose substituted + Undecaprenyl phosphate in the cytosol. Teichoic acid glucose substituted export, encoded by unknown gene.
- Peptidoglycan polymer (n-1 subunits) + Prenol-45n teichoic acid <-> glycerol teichoic acid (n=45), linked, unsubstituted + Undecaprenyl phosphate in the cytosol. Teichoic acid unsubstituted export, encoded by unknown gene.
- Prenol-45n teichoic acid + 45 UDPglucose <-> 45 H+ + Prenol-45n teichoic acid-glucose substituted + 45 UDP in the cytosol. Polyglycerol-phosphate alpha-glucosyltransferase, encoded by unknown gene.
- Ethanolamine -> acetaldehyde + Ammonium in the cytosol. Ethanolamine ammonia-lyase (EC 4.3.1.7), encoded by (g.216026.CDS.5416 or g.216026.CDS.5254) or (g.216026.CDS.5111 or g.216026.CDS.5337) or g.216026.CDS.2441.
- Acetyl-CoA + D-Glucosamine 1-phosphate -> N-Acetyl-D-glucosamine 1-phosphate + CoA + H+ in the cytosol. glucosamine-1-phosphate N-acetyltransferase (EC 2.3.1.157, 2.3.1.4), encoded by g.216026.CDS.2186 and g.216026.CDS.2186.
- ATP + Ammonium + Undecaprenyl-diphospho-N-acetylmuramoyl-(N-acetylglucosamine)-L-alanyl-D-glutamyl-L-lysyl-D-alanyl-D-alanine -> ADP + H+ + phosphate + Undecaprenyl-diphospho-N-acetylmuramoyl-(N-acetylglucosamine)-L-alanyl-D-glutaminyl-L-lysyl-D-alanyl-D-alanine in the cytosol. glutamine synthetase (uaaAgld) (EC 6.3.1.2), encoded by g.216026.CDS.432 or g.216026.CDS.3317.
- Glycerol 3-phosphate + fa6coa,Iso-C16:0 CoA Isohexadecanoyl-CoA <-> 1-hexadecanoyl-sn-glycerol 3-phosphate + CoA in the cytosol. Hexadecanoyl(palmitoyl)-glycerol-3-phosphate O-acyltransferase, encoded by g.216026.CDS.1882 and (g.216026.CDS.2861 or g.216026.CDS.2969).
- 1,2-Diisoheptadecanoyl-sn-glycerol + UDPglucose <-> H+ + Monoglucosyl-1,2 diisoheptadecanoylglycerol + UDP in the cytosol. isoheptadecanoyl-UDP-glucosyltransferase (monoglucosyl), encoded by g.216026.CDS.2940.
- Monoglucosyl-1,2 diisoheptadecanoylglycerol + UDPglucose <-> Diglucosyl-1,2 diisoheptadecanoylglycerol + H+ + UDP in the cytosol. isoheptadecanoyl-UDP-glucosyltransferase (diglucosyl), encoded by g.216026.CDS.2940.
- 24 CDPglycerol + Diglucosyl-1,2 diisoheptadecanoylglycerol <-> 24 CMP + 24 H+ + Isoheptadecanoyllipoteichoic acid (n=24), linked, unsubstituted in the cytosol. isoheptadecanoyl-lipoteichoic acid synthesis (n=24), linked, unsubstituted, encoded by unknown gene.
- Isoheptadecanoyllipoteichoic acid (n=24), linked, unsubstituted + 24 UDPglucose <-> 24 H+ + Isoheptadecanoyllipoteichoic acid (n=24), linked, glucose substituted + 24 UDP in the cytosol. Isoheptadecanoyl-lipoteichoic acid synthesis n=24 linked glucose substituted, encoded by unknown gene.
- 24 D-alanine + 24 ATP + Isoheptadecanoyllipoteichoic acid (n=24), linked, unsubstituted -> 24 AMP + 24 H2O + Isoheptadecanoyllipoteichoic acid (n=24), linked, D-alanine substituted + 24 Diphosphate in the cytosol. Isoheptadecanoyl-lipoteichoic acid synthesis n=24 unlinked D-alanine substituted, encoded by unknown gene.
- Isoheptadecanoyllipoteichoic acid (n=24), linked, unsubstituted + 24 UDP-N-acetyl-alpha-D-glucosamine(2-) <-> 24 H+ + Isoheptadecanoyllipoteichoic acid (n=24), linked, N-acetyl-D-glucosamine + 24 UDP in the cytosol. isoheptadecanoyl-lipoteichoic acid synthesis (n=24), linked, N-acetylglucosamine substituted, encoded by g.216026.CDS.4042.
- 1,2-Diisopentadecanoyl-sn-glycerol + UDPglucose <-> H+ + Monoglucosyl-1,2 diisopentadecanoylglycerol + UDP in the cytosol. isopentadecanoyl-UDP-glucosyltransferase (monoglucosyl), encoded by g.216026.CDS.2940.
- Monoglucosyl-1,2 diisopentadecanoylglycerol + UDPglucose <-> Diglucosyl-1,2 diisopentadecanoylglycerol + H+ + UDP in the cytosol. isopentadecanoyl-UDP-glucosyltransferase (diglucosyl), encoded by g.216026.CDS.2940.
- 1,2-Diisotetradecanoyl-sn-glycerol + UDPglucose <-> H+ + Monoglucosyl-1,2 diisotetradecanoylglycerol + UDP in the cytosol. isotetradecanoyl-UDP-glucosyltransferase (monoglucosyl), encoded by g.216026.CDS.2940.
- Monoglucosyl-1,2 diisotetradecanoylglycerol + UDPglucose <-> Diglucosyl-1,2 diisotetradecanoylglycerol + H+ + UDP in the cytosol. isotetradecanoyl-UDP-glucosyltransferase (diglucosyl), encoded by g.216026.CDS.2940.
- 1,2-Diisohexadecanoyl-sn-glycerol + UDPglucose <-> H+ + Monoglucosyl-1,2 diisohexadecanoylglycerol + UDP in the cytosol. isohexadecanoyl-UDP-glucosyltransferase (monoglucosyl), encoded by g.216026.CDS.2940.
- Monoglucosyl-1,2 diisohexadecanoylglycerol + UDPglucose <-> Diglucosyl-1,2 diisohexadecanoylglycerol + H+ + UDP in the cytosol. isohexadecanoyl-UDP-glucosyltransferase (diglucosyl), encoded by g.216026.CDS.2940.
- 1,2-Diacyl-sn-glycerol (ditetradecanoyl, n-C14:0) + UDPglucose <-> H+ + Monoglucosyl-1,2 dimyristoylglycerol + UDP in the cytosol. Myristoyl-UDP-glucosyltransferase monoglucosyl, encoded by g.216026.CDS.2940.
- Monoglucosyl-1,2 dimyristoylglycerol + UDPglucose <-> Diglucosyl-1,2 dimyristoylglycerol + H+ + UDP in the cytosol. Myristoyl-UDP-glucosyltransferase diglucosyl, encoded by g.216026.CDS.2940.
- D-Glucosamine 1-phosphate <-> D-Glucosamine 6-phosphate in the cytosol. phosphoglucosamine mutase (EC 5.4.2.10), encoded by g.216026.CDS.4888.
- 1,2-Diacyl-sn-glycerol (dihexadecanoyl, n-C16:0) + UDPglucose <-> H+ + Monoglucosyl-1,2 dipalmitoylglycerol + UDP in the cytosol. Palmitoyl-UDP-glucosyltransferase monoglucosyl, encoded by g.216026.CDS.2940.
- Monoglucosyl-1,2 dipalmitoylglycerol + UDPglucose <-> Diglucosyl-1,2 dipalmitoylglycerol + H+ + UDP in the cytosol. Palmitoyl-UDP-glucosyltransferase diglucosyl, encoded by g.216026.CDS.2940.
- Glycerol 3-phosphate + Stearoyl-CoA (n-C18:0CoA) -> 1-octadecanoyl-sn-glycerol 3-phosphate + CoA in the cytosol. Stearoyl-glycerol-3-phosphate O-acyltransferase, encoded by g.216026.CDS.1882 and (g.216026.CDS.2861 or g.216026.CDS.2969).
- 1,2-Diacyl-sn-glycerol (dioctadecanoyl, n-C18:0) + UDPglucose -> H+ + Monoglucosyl-1,2 distearoylglycerol + UDP in the cytosol. Stearoyl-UDP-glucosyltransferase monoglucosyl, encoded by g.216026.CDS.2940.
- Monoglucosyl-1,2 distearoylglycerol + UDPglucose -> Diglucosyl-1,2 distearoylglycerol + H+ + UDP in the cytosol. Stearoyl-UDP-glucosyltransferase diglucosyl, encoded by g.216026.CDS.2940.
- 24 CDPglycerol + Diglucosyl-1,2 distearoylglycerol <-> 24 CMP + 24 H+ + Stearoyllipoteichoic acid (n=24), linked, unsubstituted in the cytosol. stearoyl-lipoteichoic acid synthesis (n=24), linked, unsubstituted, encoded by unknown gene.
- Stearoyllipoteichoic acid (n=24), linked, unsubstituted + 24 UDPglucose <-> 24 H+ + Stearoyllipoteichoic acid (n=24), linked, glucose substituted + 24 UDP in the cytosol. Stearoyl-lipoteichoic acsd synthesis n=24 linked glucose substituted, encoded by unknown gene.
- 24 D-alanine + 24 ATP + Stearoyllipoteichoic acid (n=24), linked, unsubstituted -> 24 AMP + 24 H2O + 24 Diphosphate + Stearoyllipoteichoic acid (n=24), linked, D-alanine substituted in the cytosol. Stearoyl-lipoteichoic acid synthesis n=24 unlinked D-alanine substituted, encoded by unknown gene.
- Stearoyllipoteichoic acid (n=24), linked, unsubstituted + 24 UDP-N-acetyl-alpha-D-glucosamine(2-) <-> 24 H+ + Stearoyllipoteichoic acid (n=24), linked, N-acetyl-D-glucosamine + 24 UDP in the cytosol. stearoyl-lipoteichoic acid synthesis (n=24), linked, N-acetylglucosamine substituted, encoded by g.216026.CDS.4042.
- Glycerol 3-phosphate + Tetradecanoyl-CoA (n-C14:0CoA) <-> 1-tetradecanoyl-sn-glycerol 3-phosphate + CoA in the cytosol. Tetradecanoyl-CoA(myristoyl)-glycerol-3-phosphate O-acyltransferase, encoded by g.216026.CDS.1882 and (g.216026.CDS.2861 or g.216026.CDS.2969).
- 24 CDPglycerol + Diglucosyl-1,2 dianteisoheptadecanoylglycerol <-> Anteisoheptadecanoyllipoteichoic acid (n=24), linked, unsubstituted + 24 CMP + 24 H+ in the cytosol. anteisoheptadecanoyl-lipoteichoic acid synthesis (n=24), linked, unsubstituted, encoded by unknown gene.
- Anteisoheptadecanoyllipoteichoic acid (n=24), linked, unsubstituted + 24 UDPglucose <-> Anteisoheptadecanoyllipoteichoic acid (n=24), linked, glucose substituted + 24 H+ + 24 UDP in the cytosol. Anteisoheptadecanoyl-lipoteichoic acid synthesis n=24 linked glucose substituted, encoded by unknown gene.
- Anteisoheptadecanoyllipoteichoic acid (n=24), linked, unsubstituted + 24 D-alanine + 24 ATP -> Anteisoheptadecanoyllipoteichoic acid (n=24), linked, D-alanine substituted + 24 AMP + 24 H2O + 24 Diphosphate in the cytosol. Anteisoheptadecanoyl-lipoteichoic acid synthesis n=24 unlinked D-alanine substituted, encoded by unknown gene.
- Anteisoheptadecanoyllipoteichoic acid (n=24), linked, unsubstituted + 24 UDP-N-acetyl-alpha-D-glucosamine(2-) <-> Anteisoheptadecanoyllipoteichoic acid (n=24), linked, N-acetyl-D-glucosamine + 24 H+ + 24 UDP in the cytosol. anteisoheptadecanoyl-lipoteichoic acid synthesis (n=24), linked, N-acetylglucosamine substituted, encoded by g.216026.CDS.4042.
- Myristoyllipoteichoic acid (n=24), linked, unsubstituted + 24 UDP-N-acetyl-alpha-D-glucosamine(2-) <-> 24 H+ + Myristoyllipoteichoic acid (n=24), linked, N-acetyl-D-glucosamine + 24 UDP in the cytosol. myristoyl-lipoteichoic acid synthesis (n=24), linked, N-acetylglucosamine substituted, encoded by g.216026.CDS.4042.
- Palmitoyllipoteichoic acid (n=24), linked, unsubstituted + 24 UDP-N-acetyl-alpha-D-glucosamine(2-) <-> 24 H+ + Palmitoyllipoteichoic acid (n=24), linked, N-acetyl-D-glucosamine + 24 UDP in the cytosol. palmitoyl-lipoteichoic acid synthesis (n=24), linked, N-acetylglucosamine substituted, encoded by g.216026.CDS.4042.
- Anteisopentadecanoyllipoteichoic acid (n=24), linked, unsubstituted + 24 UDP-N-acetyl-alpha-D-glucosamine(2-) <-> Anteisopentadecanoyllipoteichoic acid (n=24), linked, N-acetyl-D-glucosamine + 24 H+ + 24 UDP in the cytosol. anteisopentadecanoyl-lipoteichoic acid synthesis (n=24), linked, N-acetylglucosamine substituted, encoded by g.216026.CDS.4042.
- Isotetradecanoyllipoteichoic acid (n=24), linked, unsubstituted + 24 UDP-N-acetyl-alpha-D-glucosamine(2-) <-> 24 H+ + Isotetradecanoyllipoteichoic acid (n=24), linked, N-acetyl-D-glucosamine + 24 UDP in the cytosol. isotetradecanoyl-lipoteichoic acid synthesis (n=24), linked, N-acetylglucosamine substituted, encoded by g.216026.CDS.4042.
- Isopentadecanoyllipoteichoic acid (n=24), linked, unsubstituted + 24 UDP-N-acetyl-alpha-D-glucosamine(2-) <-> 24 H+ + Isopentadecanoyllipoteichoic acid (n=24), linked, N-acetyl-D-glucosamine + 24 UDP in the cytosol. isopentadecanoyl-lipoteichoic acid synthesis (n=24), linked, N-acetylglucosamine substituted, encoded by g.216026.CDS.4042.
- Isohexadecanoyllipoteichoic acid (n=24), linked, unsubstituted + 24 UDP-N-acetyl-alpha-D-glucosamine(2-) <-> 24 H+ + Isohexadecanoyllipoteichoic acid (n=24), linked, N-acetyl-D-glucosamine + 24 UDP in the cytosol. isohexadecanoyl-lipoteichoic acid synthesis (n=24), linked, N-acetylglucosamine substituted, encoded by g.216026.CDS.4042.
- H+ + NADPH + UDP-N-acetyl-3-O-(1-carboxyvinyl)-D-glucosamine -> NADP+ + UDP-N-acetylmuramate in the cytosol. UDP-N-acetylenolpyruvoylglucosamine reductase (EC 1.3.1.98), encoded by g.216026.CDS.4376.
- L-alanine + ATP + UDP-N-acetylmuramate -> ADP + H+ + phosphate + UDP-N-acetylmuramoyl-L-alanine in the cytosol. UDP-N-acetylmuramoyl-L-alanine synthetase (EC 6.3.2.8), encoded by g.216026.CDS.396.
- ATP + D-Glutamate + UDP-N-acetylmuramoyl-L-alanine -> ADP + H+ + phosphate + UDP-N-acetylmuramoyl-L-alanyl-D-glutamate in the cytosol. UDP-N-acetylmuramoyl-L-alanyl-D-glutamate synthetase (EC 6.3.2.9), encoded by g.216026.CDS.4759.
- meso-2,6-Diaminoheptanedioate + ATP + UDP-N-acetylmuramoyl-L-alanyl-D-glutamate -> ADP + H+ + phosphate + UDP-N-acetylmuramoyl-L-alanyl-D-gamma-glutamyl-meso-2,6-diaminopimelate in the cytosol. UDP-N-acetylmuramoyl-L-alanyl-D-glutamyl-meso-2,6-diaminopimelate synthetase (EC 6.3.2.13), encoded by g.216026.CDS.4564.
- D-Alanyl-D-alanine + ATP + UDP-N-acetylmuramoyl-L-alanyl-D-gamma-glutamyl-meso-2,6-diaminopimelate -> ADP + H+ + phosphate + UDP-N-acetylmuramoyl-L-alanyl-D-glutamyl-meso-2,6-diaminopimeloyl-D-alanyl-D-alanine in the cytosol. UDP-N-acetylmuramoyl-L-alanyl-D-glutamyl-meso-2,6-diaminopimeloyl-D-alanyl-D-alanine synthetase (EC 6.3.2.10), encoded by g.216026.CDS.1078 or g.216026.CDS.3416 or g.216026.CDS.2070.
- Farnesyl diphosphate + 8 Isopentenyl diphosphate -> 8 Diphosphate + Undecaprenyl diphosphate in the cytosol. Undecaprenyl diphosphate synthase (EC 2.5.1, 2.5.1.31, 2.5.1.), encoded by unknown gene.
- 2-Octaprenyl-6-methoxy-1,4-benzoquinone + S-Adenosyl-L-methionine -> 2-Octaprenyl-3-methyl-6-methoxy-1,4-benzoquinone + S-Adenosyl-L-homocysteine + H+ in the cytosol. URFGTT (EC 2.1.1.163, 2.1.1.201), encoded by g.216026.CDS.3737.

Subsystem: Cell wall biosynthesis